SRR22360819_bin.4 (ParkinsonLab/Chicken_microbiome): D-xylose degradation IV
Organism: an organism or community that the file does not name
3 reactions and 1 gene.

reaction | equation | compartment | EC | gene rule | PMID
Glycolate:NAD+ oxidoreductase | NAD + Glycolate -> Glyoxalate + H+ + NADH | cytosol | 1.1.1.29 | - | -
D-Glycerate:NAD+ 2-oxidoreductase | NAD + Glycerate <-> H+ + NADH + Hydroxypyruvate | cytosol | 1.1.1.29 | - | -
D-Xylonate hydro-lyase | D-Xylonate -> H2O + 2-Dehydro-3-deoxy-D-xylonate | cytosol | 4.2.1.82 | k141_184456_18066_16345 | -